AGORA2 Salmonella enterica subsp enterica serovar Enteritidis str LA5: Taurine and hypotaurine metabolism
Organism: Salmonella enterica subsp enterica serovar Enteritidis str LA5
3 reactions and 7 genes.

- L-cysteate(1-) + H+ => CO2 + Taurine in the cytosol. 3-Sulfoalanine Carboxy-Lyase (EC 4.1.1.15, 4.1.1.29), encoded by WP_001278580.1 or WP_000978691.1.
- L-arginine + Taurine <=> Ornithine + Taurocyamine in the cytosol. L-arginine:taurine amidinotransferase, encoded by SELA5_RS01950 or SELA5_RS11795 or WP_000130175.1 or SELA5_RS05625.
- H2O + Hypotaurine + NAD+ <=> H+ + NADH + Taurine in the cytosol. Hypotaurine:NAD+ Oxidoreductase, encoded by WP_000160778.1.

Genes: WP_001278580.1, WP_000978691.1, SELA5_RS01950, SELA5_RS11795, WP_000130175.1, SELA5_RS05625, WP_000160778.1